One subsystem of 2420308.3 (emmamglass/PATHGENN), a genome-scale metabolic model of Streptococcus sp. FDAARGOS_520: 16 reactions and 4 genes.
The model file names no subsystems; reactions are grouped by the subsystem or pathway that their identifiers have in BiGG, VMH, KEGG or MetaCyc, so a group may be only a fragment of its pathway.
Identifiers like sag:SAG1673 are KEGG genes, often of other species, which seem to stand in for this genome's matching genes.

1. 3-Hydroxyacyl-Coa Dehydrogenase (C16:0), EC 1.1.1.211, 1.1.1.35
   3-Oxopalmitoyl-CoA + NADH + H+ <-> (S)-3-Hydroxyhexadecanoyl-CoA + NAD  (cytosol)
   Genes: sag:SAG1673

2. Enoyl-Coa Hydratase (C16:0), EC 4.2.1.17, 4.2.1.74
   (S)-3-Hydroxyhexadecanoyl-CoA <-> (2E)-Hexadecenoyl-CoA + H2O  (cytosol)
   Genes: dex:HWD60_13890

3. 3-Hydroxyacyl-Coa Dehydrogenase (C8:0), EC 1.1.1.211, 1.1.1.35
   3-Oxooctanoyl-CoA + NADH + H+ <-> (S)-Hydroxyoctanoyl-CoA + NAD  (cytosol)
   Genes: sag:SAG1673

4. Enoyl-Coa Hydratase (C8:0), EC 4.2.1.17, 4.2.1.74
   (S)-Hydroxyoctanoyl-CoA <-> (2E)-Octenoyl-CoA + H2O  (cytosol)
   Genes: dex:HWD60_13890

5. (3S)-3-Hydroxyacyl-CoA:NAD+ oxidoreductase, EC 1.1.1.-, 1.1.1.211, 1.1.1.35
   (S)-3-Hydroxyacyl-CoA + NAD <-> 3-Oxoacyl-CoA + NADH + H+  (cytosol)
   Genes: sag:SAG1673

6. 3-Hydroxyacyl-Coa Dehydrogenase (C10:0), EC 1.1.1.211, 1.1.1.35
   3-Oxodecanoyl-CoA + NADH + H+ <-> (S)-Hydroxydecanoyl-CoA + NAD  (cytosol)
   Genes: sag:SAG1673

7. Enoyl-Coa Hydratase (C10:0), EC 4.2.1.17, 4.2.1.74
   (S)-Hydroxydecanoyl-CoA <-> (2E)-Decenoyl-CoA + H2O  (cytosol)
   Genes: dex:HWD60_13890

8. 3-Hydroxyacyl-Coa Dehydrogenase (C12:0), EC 1.1.1.211, 1.1.1.35
   3-Oxododecanoyl-CoA + NADH + H+ <-> (S)-3-Hydroxydodecanoyl-CoA + NAD  (cytosol)
   Genes: sag:SAG1673

9. Enoyl-Coa Hydratase (C12:0), EC 4.2.1.17, 4.2.1.74
   (S)-3-Hydroxydodecanoyl-CoA <-> (2E)-Dodecenoyl-CoA + H2O  (cytosol)
   Genes: dex:HWD60_13890

10. 3-Hydroxyacyl-Coa Dehydrogenase (C14:0), EC 1.1.1.211, 1.1.1.35
   3-Oxotetradecanoyl-CoA + NADH + H+ <-> (S)-3-Hydroxytetradecanoyl-CoA + NAD  (cytosol)
   Genes: sag:SAG1673

11. Enoyl-Coa Hydratase (C14:0), EC 4.2.1.17, 4.2.1.74
   (S)-3-Hydroxytetradecanoyl-CoA <-> (2E)-Tetradecenoyl-CoA + H2O  (cytosol)
   Genes: dex:HWD60_13890

12. (3S)-3-Hydroxyacyl-CoA hydro-lyase, EC 4.2.1.-, 4.2.1.134, 4.2.1.17
   (S)-3-Hydroxyacyl-CoA <-> trans-2-Enoyl-CoA + H2O  (cytosol)
   Genes: dex:HWD60_13890

13. Palmitoyl-Coa Deacylase, EC 3.1.2.2, 3.1.2.22
   H2O + Palmitoyl-CoA -> CoA + H+ + Palmitate  (cytosol)
   Genes: vbc:C5Q97_20690

14. Acetyl-Coa C-Acyltransferase, Putative / 3-Ketoacyl-Coa Thiolase, Putative, EC 2.3.1.16, 2.3.1.9
   Acetyl-CoA + Butyryl-CoA <-> CoA + 3-Oxohexanoyl-CoA  (cytosol)
   Genes: sag:SAG0466

15. 3-Hydroxyacyl-Coa Dehydrogenase (C6:0), EC 1.1.1.211, 1.1.1.35
   3-Oxohexanoyl-CoA + NADH + H+ <-> (S)-Hydroxyhexanoyl-CoA + NAD  (cytosol)
   Genes: sag:SAG1673

16. Enoyl-Coa Hydratase (C6:0), EC 4.2.1.-, 4.2.1.17, 4.2.1.74
   (S)-Hydroxyhexanoyl-CoA <-> (2E)-Hexenoyl-CoA + H2O  (cytosol)
   Genes: dex:HWD60_13890

Genes: sag:SAG1673, dex:HWD60_13890, vbc:C5Q97_20690, sag:SAG0466

Subsystem: Fatty acid elongation